Path2Models BMID000000142738: Cyanoamino acid metabolism
Organism: Ruminococcus obeum A2-162
8 reactions and 7 genes.
The model assigns no subsystems; reactions are grouped by the KEGG pathway of their KEGG reaction, so a group may be only a fragment of its pathway. Arrows are two-way because the pipeline did not curate directions.

- H2O + linamarin <=> beta-D-glucose + 2-hydroxy-2-methylpropanenitrile in the intracellular. RXN-5341.c (EC 3.2.1.21), encoded by CK5_07370 or CK5_19830 or CK5_19840. KEGG R10040.
- beta-D-glucose + (2R)-2-hydroxy-2-methylbutanenitrile <=> lotaustralin + H2O in the intracellular. RXN-9674.c (EC 3.2.1.21), encoded by CK5_07370 or CK5_19830 or CK5_19840. KEGG R10039.
- H2O + dhurrin <=> beta-D-glucose + (S)-4-hydroxymandelonitrile in the intracellular. RXN-9588.c (EC 3.2.1.-, 3.2.1.21), encoded by CK5_07370 or CK5_19830 or CK5_19840. KEGG R10035.
- H2O + (R)-amygdalin <=> (R)-prunasin + D-glucopyranose in the intracellular. amygdalin beta-glucosidase (EC 3.2.1.117, 3.2.1.21), encoded by CK5_07370 or CK5_19830 or CK5_19840. KEGG R02985.
- H2O + (R)-prunasin <=> mandelonitrile + D-glucopyranose in the intracellular. (R)-Prunasin beta-D-glucohydrolase (EC 3.2.1.118, 3.2.1.21), encoded by CK5_07370 or CK5_19830 or CK5_19840. KEGG R02558.
- (6R)-5,10-methylenetetrahydrofolate + H2O + glycine <=> L-serine + (6S)-5,6,7,8-tetrahydrofolate in the intracellular. 5,10-Methylenetetrahydrofolate:glycine hydroxymethyltransferase (EC 2.1.2.1), encoded by CK5_07660. KEGG R00945.
- H(+) + diphosphate(3-) + AMP + L-asparagine zwitterion <=> NH4(+) + ATP + L-aspartate(1-) in the intracellular. L-aspartate:ammonia ligase (AMP-forming) (EC 6.3.1.1, 6.3.5.4), encoded by CK5_17230 or CK5_13520 or CK5_27480. KEGG R00483.
- NH4(+) + L-aspartate(1-) <=> L-asparagine zwitterion + H2O in the intracellular. L-Asparagine amidohydrolase (EC 3.5.1.1, 3.5.1.38, 3.5.5.4), encoded by CK5_13520 or CK5_17230 or CK5_27480. KEGG R00485.

Genes: CK5_17230, CK5_13520, CK5_27480, CK5_07370, CK5_19830, CK5_19840, CK5_07660